Cardiolipin Biosynthesis CL(18:1(9Z)/22:5(4Z,7Z,10Z,13Z,16Z)/18:4(6Z,9Z,12Z,15Z)/18:0) (PW299060)

Organism: Mus musculus
Category: Metabolic
Propagated by homology from PW217684

Description
Cardiolipin (CL) is an important component of the inner mitochondrial membrane where it constitutes about 20% of the total lipid composition. It is essential for the optimal function of numerous enzymes that are involved in mitochondrial energy metabolism (Wikipedia). Cardiolipin biosynthesis occurs mainly in the mitochondria, but there also exists an alternative synthesis route for CDP-diacylglycerol that takes place in the endoplasmic reticulum. This second route may supplement this pathway. All membrane-localized enzymes are coloured dark green in the image. First, dihydroxyacetone phosphate (or glycerone phosphate) from glycolysis is used by the cytosolic enzyme glycerol-3-phosphate dehydrogenase [NAD(+)] to synthesize sn-glycerol 3-phosphate. Second, the mitochondrial outer membrane enzyme glycerol-3-phosphate acyltransferase esterifies an acyl-group to the sn-1 position of sn-glycerol 3-phosphate to form 1-acyl-sn-glycerol 3-phosphate (lysophosphatidic acid or LPA). Third, the enzyme 1-acyl-sn-glycerol-3-phosphate acyltransferase converts LPA into phosphatidic acid (PA or 1,2-diacyl-sn-glycerol 3-phosphate) by esterifying an acyl-group to the sn-2 position of the glycerol backbone. PA is then transferred to the inner mitochondrial membrane to continue cardiolipin synthesis. Fourth, magnesium-dependent phosphatidate cytidylyltransferase catalyzes the conversion of PA into CDP-diacylglycerol. Fifth, CDP-diacylglycerol--glycerol-3-phosphate 3-phosphatidyltransferase synthesizes phosphatidylglycerophosphate (PGP). Sixth, phosphatidylglycerophosphatase and protein-tyrosine phosphatase dephosphorylates PGP to form phosphatidylglycerol (PG). Last, cardiolipin synthase catalyzes the synthesis of cardiolipin by transferring a phosphatidyl group from a second CDP-diacylglycerol to PG. It requires a divalent metal cation cofactor.

Proteins
Glycerol-3-phosphate dehydrogenase [NAD(+)], cytoplasmic (Gpd1, P13707); Glycerol-3-phosphate dehydrogenase [NAD(+)], cytoplasmic (Gpd1, Q5DTS5); 1-Acyl-sn-glycerol-3-phosphate acyltransferase epsilon (Agpat5, Q9D1E8); 1-acyl-sn-glycerol-3-phosphate acyltransferase epsilon (Agpat5, Q8CGN6); Phosphatidate cytidylyltransferase 2 (Cds2, Q99L43); Phosphatidate cytidylyltransferase 2 (Cds2, Q6NSU1); CDP-diacylglycerol--glycerol-3-phosphate 3-phosphatidyltransferase, mitochondrial (Pgs1, Q8BHF7); CDP-diacylglycerol--glycerol-3-phosphate 3-phosphatidyltransferase, mitochondrial (Pgs1, Q8R4R7); Phosphatidylglycerophosphatase and protein-tyrosine phosphatase 1 (Ptpmt1, Q66GT5); Phosphatidylglycerophosphatase and protein-tyrosine phosphatase 1 (Ptpmt1, Q9D622); Glycerol-3-phosphate acyltransferase; Cardiolipin synthase

Genes in the diagram
Gpam, Crls1

Metabolites
CDP-DG(18:1(9Z)/22:5(4Z,7Z,10Z,13Z,16Z)); Coenzyme A; Cytidine monophosphate; Cytidine triphosphate; Dihydroxyacetone phosphate; Glycerol 3-phosphate; Hydrogen Ion; LysoPA(18:1(9Z)/0:0); NAD; NADH; Oleoyl-CoA; Osbondoyl-CoA; PA(18:1(9Z)/22:5(4Z,7Z,10Z,13Z,16Z)); PG(16:0/16:0); PGP(18:1(9Z)/22:5(4Z,7Z,10Z,13Z,16Z)); Phosphate; Pyrophosphate; Water

Reactions among these elements
1. Dihydroxyacetone phosphate + NADH => Glycerol 3-phosphate + NAD; catalyst: Glycerol-3-phosphate dehydrogenase [NAD(+)], cytoplasmic (Gpd1)
2. Oleoyl-CoA + Glycerol 3-phosphate => Coenzyme A + LysoPA(18:1(9Z)/0:0); catalyst: Glycerol-3-phosphate acyltransferase (Gpam), glycerol-3-phosphate acyltransferase
3. LysoPA(18:1(9Z)/0:0) + Osbondoyl-CoA => PA(18:1(9Z)/22:5(4Z,7Z,10Z,13Z,16Z)) + Coenzyme A; catalyst: 1-Acyl-sn-glycerol-3-phosphate acyltransferase epsilon (Agpat5)
4. Cytidine triphosphate + PA(18:1(9Z)/22:5(4Z,7Z,10Z,13Z,16Z)) => Pyrophosphate + CDP-DG(18:1(9Z)/22:5(4Z,7Z,10Z,13Z,16Z)); catalyst: Phosphatidate cytidylyltransferase 2 (Cds2)
5. CDP-DG(18:1(9Z)/22:5(4Z,7Z,10Z,13Z,16Z)) + Glycerol 3-phosphate => PGP(18:1(9Z)/22:5(4Z,7Z,10Z,13Z,16Z)) + Cytidine monophosphate; catalyst: CDP-diacylglycerol--glycerol-3-phosphate 3-phosphatidyltransferase, mitochondrial (Pgs1)